Cofactor and Prosthetic Group Biosynthesis in Escherichia coli (genome 562.28395) (part 1 of 2)
Subsystem of BiGGr 562_28395, a genome-scale metabolic model of Escherichia coli (genome 562.28395). It holds 221 reactions and 186 genes.
The model file names no subsystems; reactions are grouped by the subsystem or pathway that their identifiers have in BiGG, VMH, KEGG or MetaCyc, so a group may be only a fragment of its pathway.

1. 3,4-Dihydroxy-2-butanone-4-phosphate synthase (DB4PS), EC 4.1.99.12
   D-ribulose 5-phosphate(2-) → (2S)-2-hydroxy-3-oxobutyl phosphate(2-) + formate + hydron  (cytosol)
   Genes: FMGBINNB_03038

2. riboflavin synthase (RBFSa_1)
   5-amino-6-(D-ribitylamino)uracil + (2S)-2-hydroxy-3-oxobutyl phosphate(2-) → 6,7-dimethyl-8-(1-D-ribityl)lumazine + 2 H2O + phosphate  (cytosol)
   Genes: FMGBINNB_00414

3. riboflavin synthase (RBFSb), EC 2.5.1.9
   2 6,7-dimethyl-8-(1-D-ribityl)lumazine → 5-amino-6-(D-ribitylamino)uracil + riboflavin  (cytosol)
   Genes: FMGBINNB_01664

4. Riboflavin kinase (__Ecoli_panGEMs__RBFK)
   ATP(4-) + riboflavin → FMN + ADP(3-) + hydron  (cytosol)
   Genes: FMGBINNB_00022

5. Acid phosphatase (FMN) (__Ecoli_panGEMs__ACP1_FMN)
   FMN + H2O → phosphate + riboflavin  (cytosol)
   Genes: FMGBINNB_03812 or FMGBINNB_00445 or FMGBINNB_00843

6. flavin reductase (FLVR), EC 1.5.1.30, 1.5.1.41
   hydron + NADPH(4-) + riboflavin → NADP(3-) + 1,5-dihydroriboflavin  (cytosol)
   Genes: FMGBINNB_03841 or (FMGBINNB_02767 and FMGBINNB_02766)

7. glutathione oxidoreductase (GTHOr), EC 1.8.1.7
   glutathione disulfide(2-) + hydron + NADPH(4-) ⇌ 2 glutathionate(1-) + NADP(3-)  (cytosol)
   Genes: FMGBINNB_03493

8. formaldehyde glutathione ligase (spontaneous) (FALGTHLs), EC 4.4.1.22
   formaldehyde + glutathionate(1-) ⇌ S-(hydroxymethyl)glutathione(1-)  (cytosol)
   Genes: none (spontaneous)

9. formaldehyde dehydrogenase (FALDH2), EC 1.1.1, 1.1.1.284
   S-(hydroxymethyl)glutathione(1-) + NAD(1-) ⇌ S-formylglutathionate(1-) + hydron + NADH(2-)  (cytosol)
   Genes: FMGBINNB_00356

10. S-Formylglutathione hydralase (SFGTHi), EC 3.1.2.12
   S-formylglutathionate(1-) + H2O → formate + glutathionate(1-) + hydron  (cytosol)
   Genes: FMGBINNB_02154 or FMGBINNB_00355

11. 5-amino-6-(5-phosphoribosylamino)uracil reductase (APRAUR), EC 1.1.1.193
   5-amino-6-(5-phospho-D-ribosylamino)uracil(2-) + hydron + NADPH(4-) → 5-amino-6-(5-phosphoribitylamino)uracil(2-) + NADP(3-)  (cytosol)
   Genes: FMGBINNB_00413

12. pyrimidine phosphatase (PMDPHT), EC 3.1.3.-, 3.1.3.104
   5-amino-6-(5-phosphoribitylamino)uracil(2-) + H2O → 5-amino-6-(D-ribitylamino)uracil + phosphate  (cytosol)
   Genes: FMGBINNB_00843 or FMGBINNB_03812

13. NADP phosphatase (NADPPPS), EC 3.1.3.-, 3.1.3.1, 3.1.3.2
   H2O + NADP(3-) → NAD(1-) + phosphate  (cytosol)

14. Sirohydrochlorin dehydrogenase (NAD) (__Ecoli_panGEMs__SHCHD2)
   NAD(1-) + precorrin-2(7-) → Sirohydrochlorin + hydron + NADH(2-)  (cytosol)
   Genes: FMGBINNB_03362

15. Sirohydrochlorin ferrochelatase (__Ecoli_panGEMs__SHCHF)
   Sirohydrochlorin + iron(2+) → 3 hydron + siroheme(8-)  (cytosol)
   Genes: FMGBINNB_03362

16. coproporphyrinogen oxidase (O2 required) (CPPPGO), EC 1.3.3.3
   coproporphyrinogen III(4-) + 2 hydron + dioxygen → 2 CO2 + 2 H2O + protoporphyrinogen(2-)  (cytosol)
   Genes: FMGBINNB_02441

17. protoporphyrinogen oxidase (aerobic) (PPPGO), EC 1.3.3.4
   1.5 dioxygen + protoporphyrinogen(2-) → 3 H2O + protoporphyrinate  (cytosol)
   Genes: FMGBINNB_03847

18. Ferrochelatase (FCLT), EC 4.99.1.1
   iron(2+) + protoporphyrinate → 2 hydron + ferroheme b(2-)  (cytosol)
   Genes: FMGBINNB_00473 or FMGBINNB_02436 or FMGBINNB_01019

19. uroporphyrinogen decarboxylase (uroporphyrinogen III) (UPPDC1), EC 4.1.1.37
   4 hydron + uroporphyrinogen III(8-) → 4 CO2 + coproporphyrinogen III(4-)  (cytosol)
   Genes: FMGBINNB_03997

20. Oxygen Independent coproporphyrinogen-III oxidase (CPPPGO2), EC 1.3.98.3, 1.3.99.22
   2 (S)-S-adenosyl-L-methionine + coproporphyrinogen III(4-) → 2 CO2 + 2 5'-deoxyadenosine + 2 L-methionine + protoporphyrinogen(2-)  (cytosol)
   Genes: FMGBINNB_03864

21. 5'-deoxyadenosine nuclosidase (5DOAN)
   5'-deoxyadenosine + H2O → 5-deoxy-D-ribose + adenine  (cytosol)
   Genes: FMGBINNB_00153

22. protoporphyrinogen oxidase (anaerobic) (PPPGO3), EC 1.3.3.4
   3 fumarate(2-) + protoporphyrinogen(2-) → protoporphyrinate + 3 succinate(2-)  (cytosol)
   Genes: FMGBINNB_03847

23. thiamine-phosphate diphosphorylase (TMPPP), EC 2.5.1.3
   4-amino-2-methyl-5-diphosphonatooxymethylpyrimidine(3-) + 4-methyl-5-(2-phosphonatooxyethyl)thiazole(2-) + hydron → diphosphate(3-) + thiamine(1+) monophosphate(2-)  (cytosol)
   Genes: FMGBINNB_03993

24. (L-seryl)adenylate synthase (SERASr)
   ATP(4-) + hydron + L-serine ⇌ diphosphate(3-) + L-seryl-AMP  (cytosol)
   Genes: FMGBINNB_00586

25. enterochelin synthase (ENTCS)
   3 2,3-dihydroxybenzoyl 5'-adenylate(1-) + 3 L-seryl-AMP → 6 adenosine 5'-monophosphate(2-) + enterobactin + 9 hydron  (cytosol)
   Genes: FMGBINNB_00582

26. phosphopantothenoylcysteine decarboxylase (PPCDC), EC 4.1.1.36
   N-[(R)-4-phosphonatopantothenoyl]-L-cysteinate(3-) + hydron → CO2 + D-pantetheine 4'-phosphate(2-)  (cytosol)
   Genes: FMGBINNB_03639

27. pantetheine-phosphate adenylyltransferase (PTPATi), EC 2.7.7.3
   ATP(4-) + hydron + D-pantetheine 4'-phosphate(2-) → 3'-dephospho-CoA(2-) + diphosphate(3-)  (cytosol)
   Genes: FMGBINNB_03634

28. dephospho-CoA kinase (DPCOAK), EC 2.7.1.24
   ATP(4-) + 3'-dephospho-CoA(2-) → ADP(3-) + coenzyme A(4-) + hydron  (cytosol)
   Genes: FMGBINNB_00098

29. ThDP adenylyl transferase (ThDPAT), EC 2.7.7
   ADP(3-) + hydron + thiamine(1+) diphosphate(3-) → adenosine thiamine triphosphate(2-) + phosphate  (cytosol)

30. Acyl-carrier protein synthase (__Ecoli_panGEMs__ACPS1)
   Apoprotein + coenzyme A(4-) → Acyl carrier protein + hydron + adenosine 3',5'-bismonophosphate(4-)  (cytosol)
   Genes: FMGBINNB_02572 or FMGBINNB_03467

31. FMN adenylyltransferase (__Ecoli_panGEMs__FMNAT)
   FMN + ATP(4-) + hydron → FAD + diphosphate(3-)  (cytosol)
   Genes: FMGBINNB_00022

32. nicotinamide-nucleotide adenylyltransferase (NMNAT), EC 2.7.7.1, 2.7.7.18
   ATP(4-) + hydron + NMN(-) → NAD(1-) + diphosphate(3-)  (cytosol)
   Genes: FMGBINNB_04404 or FMGBINNB_00640

33. NAD diphosphatase (NPH), EC 3.6.1.22, 3.6.1.9
   H2O + NAD(1-) → adenosine 5'-monophosphate(2-) + 2 hydron + NMN(-)  (cytosol)
   Genes: FMGBINNB_03996 or FMGBINNB_02416

34. 2,3-dihydro-2,3-dihydroxybenzoate dehydrogenase (DHBD), EC 1.3.1.28
   2,3-dihydroxy-2,3-dihydrobenzoate + NAD(1-) ⇌ 2,3-dihydroxybenzoate + hydron + NADH(2-)  (cytosol)
   Genes: FMGBINNB_00596

35. 2,3-dihydroxybenzoate adenylate synthase (DHBS), EC 2.7.7.58
   2,3-dihydroxybenzoate + ATP(4-) + hydron → 2,3-dihydroxybenzoyl 5'-adenylate(1-) + diphosphate(3-)  (cytosol)
   Genes: FMGBINNB_00594

36. Glutamyl-tRNA reductase (__Ecoli_panGEMs__GLUTRR)
   L-Glutamyl-tRNA(Glu) + hydron + NADPH(4-) → TRNA (Glu) + (S)-4-amino-5-oxopentanoic acid + NADP(3-)  (cytosol)
   Genes: FMGBINNB_01205

37. glutamate-1-semialdehyde aminotransferase (G1SAT), EC 5.4.3.8
   (S)-4-amino-5-oxopentanoic acid ⇌ 5-aminolevulinic acid  (cytosol)
   Genes: FMGBINNB_00148

38. porphobilinogen synthase (PPBNGS), EC 4.2.1.24
   2 5-aminolevulinic acid → 2 H2O + hydron + porphobilinogen(1-)  (cytosol)
   Genes: FMGBINNB_00369

39. 1-deoxy-D-xylulose 5-phosphate synthase (DXPS), EC 2.2.1.7
   glyceraldehyde 3-phosphate(2-) + hydron + pyruvate → CO2 + 1-deoxy-D-xylulose 5-phosphate(2-)  (cytosol)
   Genes: FMGBINNB_00419

40. 1-deoxy-D-xylulose reductoisomerase (DXPRIi), EC 1.1.1.267
   1-deoxy-D-xylulose 5-phosphate(2-) + hydron + NADPH(4-) → 2-C-methyl-D-erythritol 4-phosphate(2-) + NADP(3-)  (cytosol)
   Genes: FMGBINNB_00166

41. 2-C-methyl-D-erythritol 4-phosphate cytidylyltransferase (MEPCT), EC 2.7.7.60
   2-C-methyl-D-erythritol 4-phosphate(2-) + CTP(4-) + hydron → 4-CDP-2-C-methyl-D-erythritol(2-) + diphosphate(3-)  (cytosol)
   Genes: FMGBINNB_02750

42. 4-(cytidine 5'-diphospho)-2-C-methyl-D-erythritol kinase (CDPMEK), EC 2.7.1.148
   4-CDP-2-C-methyl-D-erythritol(2-) + ATP(4-) → 4-CDP-2-C-methyl-D-erythritol 2-phosphate(4-) + ADP(3-) + hydron  (cytosol)
   Genes: FMGBINNB_01203

43. 2-C-methyl-D-erythritol 2,4-cyclodiphosphate synthase (MECDPS), EC 4.6.1.12
   4-CDP-2-C-methyl-D-erythritol 2-phosphate(4-) → 2-C-methyl-D-erythritol 2,4-cyclic diphosphate(2-) + cytidine 5'-monophosphate(2-)  (cytosol)
   Genes: FMGBINNB_02749

44. 2C-methyl-D-erythritol 2,4 cyclodiphosphate dehydratase (__Ecoli_panGEMs__MECDPDH5)
   2-C-methyl-D-erythritol 2,4-cyclic diphosphate(2-) + 2 Flavodoxin reduced + hydron → 2 Flavodoxin semi oxidized + (2E)-4-hydroxy-3-methylbut-2-enyl diphosphate(3-) + H2O  (cytosol)
   Genes: (FMGBINNB_02524 and FMGBINNB_02899) or (FMGBINNB_02524 and FMGBINNB_00682)

45. 1-hydroxy-2-methyl-2-(E)-butenyl 4-diphosphate reductase (dmpp) (DMPPS), EC 1.17.1.2
   (2E)-4-hydroxy-3-methylbut-2-enyl diphosphate(3-) + hydron + NADH(2-) → prenyl diphosphate(3-) + H2O + NAD(1-)  (cytosol)
   Genes: FMGBINNB_00026

46. dimethylallyltranstransferase (DMATT), EC 2.5.1.1
   prenyl diphosphate(3-) + isopentenyl diphosphate(3-) → geranyl diphosphate(3-) + diphosphate(3-)  (cytosol)
   Genes: FMGBINNB_00420

47. geranyltranstransferase (GRTT), EC 2.5.1.10
   geranyl diphosphate(3-) + isopentenyl diphosphate(3-) → 2-trans,6-trans-farnesyl diphosphate(3-) + diphosphate(3-)  (cytosol)
   Genes: FMGBINNB_00420

48. Undecaprenyl diphosphate synthase (UDCPDPS), EC 2.5.1, 2.5.1.31, 2.5.1.
   2-trans,6-trans-farnesyl diphosphate(3-) + 8 isopentenyl diphosphate(3-) → 8 diphosphate(3-) + ditrans,polycis-undecaprenyl diphosphate(3-)  (cytosol)
   Genes: FMGBINNB_00167

49. Heme O synthase (__Ecoli_panGEMs__HEMEOS)
   2-trans,6-trans-farnesyl diphosphate(3-) + H2O + ferroheme b(2-) → ferroheme o(2-) + diphosphate(3-)  (cytosol)
   Genes: FMGBINNB_00427

50. Octaprenyl pyrophosphate synthase (OCTDPS), EC 2.5.1.90
   2-trans,6-trans-farnesyl diphosphate(3-) + 5 isopentenyl diphosphate(3-) → all-trans-octaprenyl diphosphate(3-) + 5 diphosphate(3-)  (cytosol)
   Genes: FMGBINNB_03179

51. Hydroxybenzoate octaprenyltransferase (HBZOPT), EC 2.5.1.39
   4-hydroxybenzoate + all-trans-octaprenyl diphosphate(3-) → 4-hydroxy-3-octaprenylbenzoate + diphosphate(3-)  (cytosol)
   Genes: FMGBINNB_04044

52. Octaprenyl-hydroxybenzoate decarboxylase (OPHBDC), EC 4.1.1.98
   4-hydroxy-3-octaprenylbenzoate + hydron → 2-octaprenylphenol + CO2  (cytosol)
   Genes: FMGBINNB_02315

53. 2-Octaprenylphenol hydroxylase (anaerobic) (OPHHX3)
   2-octaprenylphenol + 2 ATP(4-) + 3 H2O + NAD(1-) → 3-(all-trans-octaprenyl)benzene-1,2-diol + 2 ADP(3-) + 3 hydron + NADH(2-) + 2 phosphate  (cytosol)

54. 2-octaprenyl-6-hydroxyphenol methylase (OHPHM), EC 2.1.1.222
   3-(all-trans-octaprenyl)benzene-1,2-diol + (S)-S-adenosyl-L-methionine → 2-methoxy-6-(all-trans-octaprenyl)phenol + S-adenosyl-L-homocysteine zwitterion + hydron  (cytosol)
   Genes: FMGBINNB_02233

55. 2-octaprenyl-6-methoxyphenol hydroxylase (NADPH) (OMPHHXy)
   2-methoxy-6-(all-trans-octaprenyl)phenol + hydron + NADPH(4-) + dioxygen → 6-methoxy-2-octaprenylhydroquinone + H2O + NADP(3-)  (cytosol)
   Genes: FMGBINNB_02911

56. 2-Octaprenyl-6-methoxy-benzoquinol methylase (OMBZLM), EC 2.1.1.201
   6-methoxy-2-octaprenylhydroquinone + (S)-S-adenosyl-L-methionine → 5-methoxy-2-methyl-3-octaprenylhydroquinone + S-adenosyl-L-homocysteine zwitterion + hydron  (cytosol)
   Genes: FMGBINNB_03832

57. 2-Octaprenyl-3-methyl-6-methoxy-1,4-benzoquinol hydroxylase (anaerobic) (OMMBLHX3)
   5-methoxy-2-methyl-3-octaprenylhydroquinone + 2 ATP(4-) + 3 H2O + NAD(1-) → 3-demethylubiquinol-8 + 2 ADP(3-) + 3 hydron + NADH(2-) + 2 phosphate  (cytosol)

58. 3-Dimethylubiquinonol 3-methyltransferase (DMQMT), EC 2.1.1.64
   3-demethylubiquinol-8 + (S)-S-adenosyl-L-methionine → S-adenosyl-L-homocysteine zwitterion + hydron + ubiquinol-8  (cytosol)
   Genes: FMGBINNB_02233

59. nicotinate-nucleotide diphosphorylase (carboxylating) (NNDPR), EC 2.4.2.19
   2 hydron + 5-O-phosphonato-alpha-D-ribofuranosyl diphosphate(5-) + quinolinate(2-) → CO2 + nicotinate D-ribonucleotide(2-) + diphosphate(3-)  (cytosol)
   Genes: FMGBINNB_00103

60. Nicotinate-nucleotide dimethylbenzimidazole phosphoribosyltransferase (NNDMBRT), EC 2.4.2.21
   5,6-dimethylbenzimidazole + nicotinate D-ribonucleotide(2-) → alpha-ribazole 5'-phosphate(2-) + hydron + nicotinate  (cytosol)
   Genes: FMGBINNB_01990

61. alpha-ribazole 5-phosphate phosphatase (RZ5PP), EC 3.1.3.73
   alpha-ribazole 5'-phosphate(2-) + H2O → phosphate + alpha-ribazole  (cytosol)
   Genes: FMGBINNB_00639

62. Adenosylcobalamin 5'-phosphate synthase (ADOCBLS), EC 2.7.8.26
   adenosylcobinamide guanosyl diphosphate(1-) + alpha-ribazole → cobamamide + guanosine 5'-monophosphate(2-) + hydron  (cytosol)
   Genes: FMGBINNB_01991

63. cob(I)alamin adenosyltransferase (CBLAT), EC 2.5.1.17
   ATP(4-) + cob(I)alamin(1-) + hydron ⇌ cobamamide + triphosphate(4-)  (cytosol)
   Genes: FMGBINNB_01266

64. Cobinamide adenyltransferase (CBIAT), EC 2.5.1.17
   ATP(4-) + cobinamide + hydron ⇌ adenosylcobinamide + triphosphate(4-)  (cytosol)
   Genes: FMGBINNB_01266

65. Adenosyl cobinamide kinase (ADOCBIK), EC 2.7.1.156
   adenosylcobinamide + ATP(4-) → adenosylcobinamide phosphate(1-) + ADP(3-) + hydron  (cytosol)
   Genes: FMGBINNB_01992

66. Adenosyl cobinamide phosphate guanyltransferase (ACBIPGT), EC 2.7.7.62
   adenosylcobinamide phosphate(1-) + GTP(4-) + hydron → adenosylcobinamide guanosyl diphosphate(1-) + diphosphate(3-)  (cytosol)
   Genes: FMGBINNB_01992

67. FAD reductase (__Ecoli_panGEMs__FADRx)
   FAD + hydron + NADH(2-) → FADH2(2-) + NAD(1-)  (cytosol)
   Genes: FMGBINNB_03841

68. Fe(III) reduction (__Ecoli_panGEMs__FE3Ri)
   FADH2(2-) + 2 iron(3+) → FAD + 2 iron(2+) + 2 hydron  (cytosol)
   Genes: FMGBINNB_03841

69. SUF [2Fe-2S] Synthesis (__Ecoli_panGEMs__S2FE2SS)
   SufBCD scaffold complex + 2 SufSE with bound sulfur + ATP(4-) + FADH2(2-) + 2 iron(2+) + H2O → FAD + SufBCD with bound [2Fe-2S] cluster + 2 SufSE sulfur acceptor complex + ADP(3-) + 7 hydron + phosphate  (cytosol)
   Genes: FMGBINNB_01682 and FMGBINNB_01685 and FMGBINNB_01683 and FMGBINNB_01684 and FMGBINNB_01681

70. SUF [2Fe-2S] Transfer (__Ecoli_panGEMs__S2FE2ST)
   SufBCD with bound [2Fe-2S] cluster + 4 hydron → di-mu-sulfido-diiron(2+) + SufBCD scaffold complex  (cytosol)
   Genes: FMGBINNB_01684 and FMGBINNB_01683 and FMGBINNB_01686 and FMGBINNB_01685

71. Biotin synthase (__Ecoli_panGEMs__BTS5)
   di-mu-sulfido-diiron(2+) + (S)-S-adenosyl-L-methionine + (4R,5S)-dethiobiotin(1-) → [2Fe-1S] desulfurated iron-sulfur cluster + biotinate + 5'-deoxyadenosine + hydron + L-methionine  (cytosol)
   Genes: FMGBINNB_00774

72. SUF [2Fe-2S] regeneration (__Ecoli_panGEMs__S2FE2SR)
   [2Fe-1S] desulfurated iron-sulfur cluster + SufBCD scaffold complex + SufSE with bound sulfur + ATP(4-) + H2O → SufBCD with bound [2Fe-2S] cluster + SufSE sulfur acceptor complex + ADP(3-) + 5 hydron + phosphate  (cytosol)
   Genes: FMGBINNB_01682 and FMGBINNB_01681 and FMGBINNB_01684 and FMGBINNB_01683 and FMGBINNB_01685

73. SUF [2Fe-2S] Synthesis II (__Ecoli_panGEMs__S2FE2SS2)
   SufBCD with bound [2Fe-2S] cluster + 2 SufSE with bound sulfur + ATP(4-) + FADH2(2-) + 2 iron(2+) + H2O → FAD + SufBCD with two bound [2Fe-2S] clusters + 2 SufSE sulfur acceptor complex + ADP(3-) + 7 hydron + phosphate  (cytosol)
   Genes: FMGBINNB_01682 and FMGBINNB_01685 and FMGBINNB_01683 and FMGBINNB_01684 and FMGBINNB_01681

74. SUF [4Fe-4S] Reduction (__Ecoli_panGEMs__S4FE4SR)
   SufBCD with two bound [2Fe-2S] clusters + FADH2(2-) + 2 hydron → FAD + SufBCD with bound [4Fe-4S] cluster  (cytosol)
   Genes: FMGBINNB_01684 and FMGBINNB_01683 and FMGBINNB_01685

75. SUF [4Fe-4S] Transfer (__Ecoli_panGEMs__S4FE4ST)
   SufBCD with bound [4Fe-4S] cluster + 4 hydron → tetra-mu3-sulfido-tetrairon(2+) + SufBCD scaffold complex  (cytosol)
   Genes: FMGBINNB_01684 and FMGBINNB_01683 and FMGBINNB_01686 and FMGBINNB_01685

76. Lipoate synthase (__Ecoli_panGEMs__LIPOS)
   tetra-mu3-sulfido-tetrairon(2+) + Octanoate (protein bound) + 2 (S)-S-adenosyl-L-methionine + hydron + NAD(1-) → di-mu-sulfido-diiron(2+) + Lipoate (protein bound) + 2 5'-deoxyadenosine + 2 iron(2+) + 2 L-methionine + NADH(2-)  (cytosol)
   Genes: FMGBINNB_00629

77. ISC [2Fe-2S] Synthesis (__Ecoli_panGEMs__I2FE2SS)
   2 IscS with bound sulfur + IscU scaffold protein + FADH2(2-) + 2 iron(2+) → FAD + 2 IscS sulfur acceptor protein + IscU with bound [2Fe-2S] cluster + 6 hydron  (cytosol)
   Genes: FMGBINNB_02539 and FMGBINNB_02538

78. ISC Cysteine desulfuration (__Ecoli_panGEMs__ICYSDS)
   IscS sulfur acceptor protein + L-cysteine zwitterion → IscS with bound sulfur + L-alanine  (cytosol)
   Genes: FMGBINNB_02539

79. MoaD sulfuration (nadh, assumed) (__Ecoli_panGEMs__MOADSUx)
   IscS with bound sulfur + MoaD Protein with bound AMP + NADH(2-) → IscS sulfur acceptor protein + MoaD Protein with thiocarboxylate + adenosine 5'-monophosphate(2-) + NAD(1-)  (cytosol)
   Genes: FMGBINNB_00783 and FMGBINNB_02539

80. Molybdopterin synthase (__Ecoli_panGEMs__MPTS)
   Cyclic pyranopterin monophosphate + 2 MoaD Protein with thiocarboxylate + copper(2+) → 2 MoaD Protein with carboxylate + Molybdopterin + 5 hydron  (cytosol)
   Genes: FMGBINNB_00784 and FMGBINNB_00783

81. Molybdopterin synthase sulfurylase (__Ecoli_panGEMs__MPTSS)
   MoaD Protein with carboxylate + ATP(4-) + hydron → MoaD Protein with bound AMP + diphosphate(3-)  (cytosol)
   Genes: FMGBINNB_00825

82. Molybdopterin adenylyltransferase (__Ecoli_panGEMs__MPTAT)
   Molybdopterin + ATP(4-) + hydron → Adenylated molybdopterin + diphosphate(3-)  (cytosol)
   Genes: FMGBINNB_00008

83. Bis-molybdenum cofactor synthase (__Ecoli_panGEMs__BMOCOS)
   Molybdenum cofactor + Adenylated molybdopterin → Bis-molybdenum cofactor + adenosine 5'-monophosphate(2-) + copper(2+)  (cytosol)
   Genes: FMGBINNB_00826

84. Bis-molybdopterin guanine dinucleotide synthase (single GDP) (__Ecoli_panGEMs__BMOGDS1)
   Bis-molybdenum cofactor + GTP(4-) + hydron → Bis-molybdopterin mono-guanine dinucleotide + diphosphate(3-)  (cytosol)
   Genes: FMGBINNB_03854 or (FMGBINNB_03854 and FMGBINNB_03853)

85. Bis-molybdopterin guanine dinucleotide synthase (__Ecoli_panGEMs__BMOGDS2)
   Bis-molybdopterin mono-guanine dinucleotide + GTP(4-) + hydron → Bis-molybdopterin guanine dinucleotide + diphosphate(3-)  (cytosol)
   Genes: (FMGBINNB_03854 and FMGBINNB_03853) or FMGBINNB_03854

86. Tungsten bispterin cofactor synthase (__Ecoli_panGEMs__BWCOS)
   Adenylated molybdopterin + Tungsten binding cofactor → Tungsten bispterin cofactor + adenosine 5'-monophosphate(2-) + copper(2+)  (cytosol)
   Genes: FMGBINNB_00826

87. Tungsten bispterin guanine dinucleotide synthase (single GDP) (__Ecoli_panGEMs__BWCOGDS1)
   Tungsten bispterin cofactor + GTP(4-) + hydron → Tungsten bispterin cofactor mono-guanine dinucleotide + diphosphate(3-)  (cytosol)
   Genes: (FMGBINNB_03854 and FMGBINNB_03853) or FMGBINNB_03854

88. Tungsten bispterin guanine dinucleotide synthase (__Ecoli_panGEMs__BWCOGDS2)
   Tungsten bispterin cofactor mono-guanine dinucleotide + GTP(4-) + hydron → Tungsten bispterin cofactor guanine dinucleotide + diphosphate(3-)  (cytosol)
   Genes: (FMGBINNB_03854 and FMGBINNB_03853) or FMGBINNB_03854

89. Tungsten pterin cofactor synthase (__Ecoli_panGEMs__WCOS)
   Adenylated molybdopterin + 2 hydron + tungstate → Tungsten binding cofactor + adenosine 5'-monophosphate(2-) + copper(2+) + H2O  (cytosol)
   Genes: FMGBINNB_00826

90. Molybdenum cofactor synthase (__Ecoli_panGEMs__MOCOS)
   Adenylated molybdopterin + 2 hydron + molybdate → Molybdenum cofactor + adenosine 5'-monophosphate(2-) + copper(2+) + H2O  (cytosol)
   Genes: FMGBINNB_00826

91. Molybdopterin guanine dinucleotide synthase (__Ecoli_panGEMs__MOGDS)
   Molybdenum cofactor + GTP(4-) + hydron → Molybdopterin guanine dinucleotide + diphosphate(3-)  (cytosol)
   Genes: (FMGBINNB_03854 and FMGBINNB_03853) or FMGBINNB_03854

92. Molybdopterin cytidine dinucleotide synthase (__Ecoli_panGEMs__MOCDS)
   Molybdenum cofactor + CTP(4-) + hydron → Molybdopterin cytosine dinucleotide + diphosphate(3-)  (cytosol)
   Genes: FMGBINNB_02881

93. 1-hydroxy-2-methyl-2-(E)-butenyl 4-diphosphate reductase (ipdp) (IPDPS), EC 1.17.1.2
   (2E)-4-hydroxy-3-methylbut-2-enyl diphosphate(3-) + hydron + NADH(2-) → H2O + isopentenyl diphosphate(3-) + NAD(1-)  (cytosol)
   Genes: FMGBINNB_00026

94. isopentenyl-diphosphate D-isomerase (IPDDI), EC 5.3.3.2
   isopentenyl diphosphate(3-) ⇌ prenyl diphosphate(3-)  (cytosol)
   Genes: FMGBINNB_02893

95. NAD kinase (NADK), EC 2.7.1.23
   ATP(4-) + NAD(1-) → ADP(3-) + hydron + NADP(3-)  (cytosol)
   Genes: FMGBINNB_02621

96. FMN reductase (__Ecoli_panGEMs__FMNRx2)
   FMN + hydron + NADPH(4-) → FMNH2(2-) + NADP(3-)  (cytosol)
   Genes: FMGBINNB_03841 or FMGBINNB_00936 or (FMGBINNB_02767 and FMGBINNB_02766)

97. dihydrofolate reductase (DHFR), EC 1.5.1.3
   dihydrofolate(2-) + hydron + NADPH(4-) ⇌ NADP(3-) + (6S)-5,6,7,8-tetrahydrofolate(2-)  (cytosol)
   Genes: FMGBINNB_01605 or FMGBINNB_00045

98. diaminohydroxyphosphoribosylaminopryrimidine deaminase (25drapp) (DHPPDA2), EC 3.5.4.26
   2,5-diamino-6-(1-D-ribosylamino)pyrimidin-4(3H)-one 5'-phosphate(2-) + H2O + hydron → 5-amino-6-(5-phospho-D-ribosylamino)uracil(2-) + ammonium  (cytosol)
   Genes: FMGBINNB_00413

99. aspartate 1-decarboxylase (ASP1DC), EC 4.1.1.11, 4.1.1.15
   L-aspartate(1-) + hydron → beta-alanine + CO2  (cytosol)
   Genes: FMGBINNB_00125

100. pantothenate synthase (PANTS), EC 6.3.2.1
   beta-alanine + ATP(4-) + (R)-pantoate → adenosine 5'-monophosphate(2-) + hydron + (R)-pantothenate + diphosphate(3-)  (cytosol)
   Genes: FMGBINNB_00127

101. Biotin sulfoxide reductase (BSORy), EC 1.-.-.-
   biotinate sulfoxide(1-) + hydron + NADPH(4-) → biotinate + H2O + NADP(3-)  (cytosol)
   Genes: FMGBINNB_03547

102. Biotin sulfoxide reductase (BSORx)
   biotinate sulfoxide(1-) + hydron + NADH(2-) → biotinate + H2O + NAD(1-)  (cytosol)
   Genes: FMGBINNB_03547

103. NAD nucleosidase (NADN), EC 3.2.2.5, 3.2.2.6, 3.5.1.-
   H2O + NAD(1-) → ADP-D-ribose(2-) + hydron + nicotinamide  (cytosol)

104. Erythrose 4-phosphate dehydrogenase (E4PD), EC 1.2.1.72
   D-erythrose 4-phosphate(2-) + H2O + NAD(1-) ⇌ 4-O-phosphonato-D-erythronate(3-) + 2 hydron + NADH(2-)  (cytosol)
   Genes: FMGBINNB_02930 or FMGBINNB_01782 or FMGBINNB_01416

105. Erythronate 4-phosphate (4per) dehydrogenase (PERD), EC 1.1.1.290
   4-O-phosphonato-D-erythronate(3-) + NAD(1-) ⇌ hydron + NADH(2-) + (R)-3-hydroxy-2-oxo-4-(phosphonatoooxy)butanoate  (cytosol)
   Genes: FMGBINNB_02324

106. 2-dehydropantoate 2-reductase (DPR), EC 1.1.1.169
   2-dehydropantoate + hydron + NADPH(4-) → NADP(3-) + (R)-pantoate  (cytosol)
   Genes: FMGBINNB_00424 or FMGBINNB_03774

107. flavin reductase (NAD) (FLVRx), EC 1.5.1.36, 1.5.1.41
   hydron + NADH(2-) + riboflavin → NAD(1-) + 1,5-dihydroriboflavin  (cytosol)
   Genes: FMGBINNB_03841

108. Pyridoxine 5'-phosphate synthase (PDX5PS)
   1-deoxy-D-xylulose 5-phosphate(2-) + NAD(1-) + 4-(phosphonatooxy)-L-threonine(2-) → CO2 + 2 H2O + hydron + NADH(2-) + pyridoxine 5'-phosphate(2-) + phosphate  (cytosol)
   Genes: FMGBINNB_02573 and FMGBINNB_00049

109. FMN reductase (__Ecoli_panGEMs__FMNRx)
   FMN + hydron + NADH(2-) → FMNH2(2-) + NAD(1-)  (cytosol)
   Genes: FMGBINNB_00936 or FMGBINNB_03841